Path2Models BMID000000140677: Sulfur metabolism
Organism: Nostoc azollae (strain 0708)
11 reactions and 8 genes.
The model assigns no subsystems; reactions are grouped by the KEGG pathway of their KEGG reaction, so a group may be only a fragment of its pathway. Arrows are two-way because the pipeline did not curate directions.

reaction | equation | compartment | EC | gene rule | PMID
MNXR30965_i: O3-acetyl-L-serine:hydrogen-sulfide 2-amino-2-carboxyethyltransferase | acetate + L-cysteine zwitterion ⇌ O-acetyl-L-serine zwitterion + hydrogen sulfide | intracellular | 2.5.1.47, 2.5.1.49, 2.5.1.65, 4.2.99.8 | Aazo_3400 or Aazo_3782 | -
MNXR4808_i: acetyl-CoA:L-serine O-acetyltransferase | CoA + O-acetyl-L-serine zwitterion ⇌ acetyl-CoA(4-) + L-serine | intracellular | 2.3.1.30 | Aazo_1129 or Aazo_1375 | -
MNXR56739_i: Hydrogen-sulfide:ferredoxin oxidoreductase | 8 H(+) + 3 reduced ferredoxin + HSO(3)(-) ⇌ 3 oxidized ferredoxin + 3 H2O + hydrogen sulfide | intracellular | 1.8.7.1 | Aazo_5022 | -
MNXR32737_i: hydrogen-sulfide:NADP+ oxidoreductase | 3 H2O + 3 NADP(+) + hydrogen sulfide ⇌ 3 H(+) + 3 NADPH + HSO(3)(-) | intracellular | 1.8.1.2, 1.8.2.2 | Aazo_5022 | -
MNXR4102_i: adenosine 3',5'-bisphosphate,sulfite:oxidized-thioredoxin oxidoreductase (3'-phosphoadenosine-5'-phosphosulfate -forming) | H(+) + thioredoxin disulfide + adenosine 3',5'-bisphosphate + HSO(3)(-) ⇌ thioredoxin + 3'-phosphoadenosine-5'-phosphosulfate | intracellular | 1.8.4.8 | Aazo_3311 | -
MNXR966_i: 3'-Phospho-5'-adenylyl sulfate 3'-phosphohydrolase | H2O + 3'-phosphoadenosine-5'-phosphosulfate ⇌ adenosine 5'-phosphosulfate + phosphate | intracellular | 3.1.3.7 | Aazo_1912 | -
MNXR4764_i: ATP:sulfate adenylyltransferase | H(+) + ATP + sulfate ⇌ diphosphate(3-) + adenosine 5'-phosphosulfate | intracellular | 2.7.7.4 | Aazo_1579 | -
MNXR513_i: ATP:adenylylsulfate 3'-phosphotransferase | H(+) + 3'-phosphoadenosine-5'-phosphosulfate + ADP ⇌ adenosine 5'-phosphosulfate + ATP | intracellular | 2.7.1.25 | Aazo_1912 | -
MNXR4859_i: ADP:sulfate adenylyltransferase | H(+) + sulfate + ADP ⇌ adenosine 5'-phosphosulfate + phosphate | intracellular | 2.7.7.5 | Aazo_1579 | -
MNXR5457_i: Adenylylsulfate sulfohydrolase | H2O + adenosine 5'-phosphosulfate ⇌ 2 H(+) + AMP + sulfate | intracellular | 3.6.2.1 | Aazo_1579 | -
MNXR56720_i: hydrogen-sulfide:acceptor oxidoreductase | 3 H2O + hydrogen sulfide + an oxidized electron acceptor ⇌ 6 H(+) + AH2 + HSO(3)(-) | intracellular | 1.8.99.1 | Aazo_5022 | -

Genes: Aazo_1579, Aazo_3400, Aazo_3782, Aazo_1129, Aazo_1375, Aazo_1912, Aazo_5022, Aazo_3311